# Teichoic acid biosynthesis - Salmonella enterica subsp. enterica serovar Tennessee
KEGG pathway senc00552
Organism: Salmonella enterica subsp. enterica serovar Tennessee (Prokaryotes > Bacteria > Enterobacteria > Salmonella)
The steps and any description are KEGG's general ones. This genome's genes are matched to them by orthology.
Class: Metabolism > Glycan biosynthesis and metabolism

Reactions
di-trans,poly-cis-Undecaprenyl diphosphate => di-trans,poly-cis-Undecaprenyl phosphate. di-trans,poly-cis-Undecaprenyl diphosphate + H2O <=> di-trans,poly-cis-Undecaprenyl phosphate + Orthophosphate (R05627, EC 3.6.1.27). Catalysed by undecaprenyl-diphosphatase: SEET0819_23035; undecaprenyl-diphosphatase: SEET0819_11260.
UDP-N-acetyl-D-glucosamine + di-trans,poly-cis-Undecaprenyl phosphate => N-Acetyl-alpha-D-glucosaminyl-diphospho-ditrans,octacis-undecaprenol. UDP-N-acetyl-D-glucosamine + di-trans,poly-cis-Undecaprenyl phosphate <=> N-Acetyl-alpha-D-glucosaminyl-diphospho-ditrans,octacis-undecaprenol + UMP (R12859, EC 2.7.8.33). Catalysed by UDP-GlcNAc:undecaprenyl-phosphate/decaprenyl-phosphate GlcNAc-1-phosphate transferase: SEET0819_03445.
